pseudomodel (karthik1290/Metrec): Carbon compound catabolism
Organism: Pseudomonas aeruginosa PAO1
8 reactions and 14 genes.

1. 2-aminoethylphosphonate:pyruvate aminotransferase
   (2-Aminoethyl)phosphonate + Pyruvate <=> L-Alanine + Phosphonoacetaldehyde  (cytoplasm or cytosol)
   Genes: phnW [PA1310]

2. 2-phosphonoacetaldehyde hydrolase
   H2O + Phosphonoacetaldehyde => Phosphate + Acetaldehyde  (cytoplasm or cytosol)
   Genes: phnX [PA1311]

3. 3-hydroxybutyrate dehydrogenase, EC 1.1.1.30
   NAD+ + (R)-3-Hydroxybutanoate <=> H+ + NADH + Acetoacetate  (cytoplasm or cytosol)
   Genes: bdhA [PA2003]

4. (R,R)-butanediol dehydrogenase, EC 1.1.1.4
   NAD+ + (R,R)-2,3-Butanediol <=> H+ + NADH + (R)-Acetoin  (cytoplasm or cytosol)
   Genes: PA4153

5. Dehydrogluconokinase, EC 2.7.1.13
   2-Dehydro-D-gluconate + ATP => H+ + ADP + 6-Phospho-2-dehydro-D-gluconate  (cytoplasm or cytosol)
   Genes: PA2261

6. formamidase, EC 3.5.1.49
   H2O + Formamide => Ammonium + Formate  (cytoplasm or cytosol)
   Genes: amiE [PA3366]

7. malonate decarboxylase
   H+ + Malonate => CO2 + Acetate  (cytoplasm or cytosol)
   Genes: mdcA [PA0208] or mdcC [PA0210] or mdcD [PA0211] or mdcE [PA0212]

8. sarcosine oxidase, EC 1.5.3.1
   H2O + O2 + Sarcosine => Hydrogen peroxide + Formaldehyde + Glycine  (cytoplasm or cytosol)
   Genes: soxB [PA5416] or soxG [PA5419] or soxD [PA5417] or soxA [PA5418]